HOT1A3_RAST_annotation_gapfill_model_SEED_model (wosnat/HOT1A3-model): Biosynthesis of unsaturated fatty acids
Organism: an organism or community that the file does not name
11 reactions and 2 genes.
The model file names no subsystems; reactions are grouped by the subsystem or pathway that their identifiers have in BiGG, VMH, KEGG or MetaCyc, so a group may be only a fragment of its pathway.

1. rxn11726 (rxn11726_c0), EC 3.1.2.-
   H2O + (7Z,10Z,13Z,16Z)-Docosatetraenoyl-CoA → CoA + 2 H+ + Adrenic acid  (cytosol_0)
   Genes: ACZ81_RS16350

2. rxn11723 (rxn11723_c0), EC 3.1.2.-
   H2O + Nervonoyl-CoA → CoA + 2 H+ + Nervonic acid  (cytosol_0)
   Genes: ACZ81_RS16350

3. rxn11724 (rxn11724_c0), EC 3.1.2.-
   H2O + (7Z,10Z,13Z,16Z,19Z)-Docosapentaenoyl-CoA → CoA + 2 H+ + Docosapentaenoic acid  (cytosol_0)
   Genes: ACZ81_RS16350

4. rxn11721 (rxn11721_c0), EC 3.1.2.-
   H2O + Icosenoyl-CoA → CoA + 2 H+ + Icosenoic acid  (cytosol_0)
   Genes: ACZ81_RS16350

5. rxn11719 (rxn11719_c0), EC 3.1.2.-
   H2O + Behenoyl-CoA → CoA + H+ + Docosanoate  (cytosol_0)
   Genes: ACZ81_RS16350

6. rxn11722 (rxn11722_c0), EC 3.1.2.-
   H2O + Docosenoyl-CoA → CoA + 2 H+ + Erucic acid  (cytosol_0)
   Genes: ACZ81_RS16350

7. rxn11801 (rxn11801_c0), EC 3.1.2.-
   H2O + (13Z,16Z)-Docosadi-13,16-enoyl-CoA → CoA + 2 H+ + 13,16-Docosadienoic acid  (cytosol_0)
   Genes: ACZ81_RS16350

8. Stearoyl CoA hydrolase (rxn08444_c0), EC 3.1.2.2
   H2O + strcoa → CoA + H+ + ocdca  (cytosol_0)
   Genes: ACZ81_RS10170

9. rxn11727 (rxn11727_c0), EC 3.1.2.-
   H2O + (11Z,14Z,17Z)-Icosatrienoyl-CoA → CoA + 2 H+ + ETA  (cytosol_0)
   Genes: ACZ81_RS16350

10. rxn11720 (rxn11720_c0), EC 3.1.2.-
   H2O + Lignoceroyl-CoA → CoA + 2 H+ + tetracosanoate  (cytosol_0)
   Genes: ACZ81_RS16350

11. rxn11725 (rxn11725_c0), EC 3.1.2.-
   H2O + (11Z,14Z)-Icosadienoyl-CoA → CoA + 2 H+ + Icosadienoic acid  (cytosol_0)
   Genes: ACZ81_RS16350

Genes: ACZ81_RS16350, ACZ81_RS10170